Reactions with no subsystem in an organism or community that the file does not name (part 2 of 8)
Subsystem of modelSbo (franciscozorrilla/Chalmers-iGEM2018), a genome-scale metabolic model of an organism or community that the file does not name. It holds 1246 reactions and 302 genes.

- mannosylinositol phosphorylceramide B (C24) [Golgi] <-> mannosylinositol phosphorylceramide B (C24) [endoplasmic reticulum]. MIPC transport, no gene assigned. Modeling reaction required for growth, gene unknown
- GDP-alpha-D-mannose + inositol-P-ceramide B (C26) -> GDP + mannosylinositol phosphorylceramide B (C26) in the Golgi. MIPC synthase (EC 2.-.-.-, 2.4.-.-), encoded by (KQC45452.1 and KQC40571.1) or KQC45567.1. Included by getModelFromHomology
- mannosylinositol phosphorylceramide B (C26) [Golgi] + 1-phosphatidyl-1D-myo-inositol (1-16:0, 2-16:1) [Golgi membrane] -> inositol phosphomannosylinositol phosphoceramide B (C26) [Golgi] + diglyceride (1-16:0, 2-16:1) [Golgi membrane]. inositolphosphotransferase (PI (1-16:0, 2-16:1) MIPC-B (C26)) (EC 2.-.-.-), encoded by KQC44894.1. Included by getModelFromHomology
- inositol phosphomannosylinositol phosphoceramide B (C26) [Golgi] <-> inositol phosphomannosylinositol phosphoceramide B (C26) [endoplasmic reticulum]. M(IP)2C transport, no gene assigned. Modeling reaction required for growth, gene unknown
- mannosylinositol phosphorylceramide B (C26) [Golgi] + 1-phosphatidyl-1D-myo-inositol (1-16:1, 2-16:1) [Golgi membrane] -> inositol phosphomannosylinositol phosphoceramide B (C26) [Golgi] + diglyceride (1-16:1, 2-16:1) [Golgi membrane]. inositolphosphotransferase (PI (1-16:1, 2-16:1) MIPC-B (C26)) (EC 2.-.-.-), encoded by KQC44894.1. Included by getModelFromHomology
- mannosylinositol phosphorylceramide B (C26) [Golgi] + 1-phosphatidyl-1D-myo-inositol (1-18:0, 2-16:1) [Golgi membrane] -> inositol phosphomannosylinositol phosphoceramide B (C26) [Golgi] + diglyceride (1-18:0, 2-16:1) [Golgi membrane]. inositolphosphotransferase (PI (1-18:0, 2-16:1) MIPC-B (C26)) (EC 2.-.-.-), encoded by KQC44894.1. Included by getModelFromHomology
- mannosylinositol phosphorylceramide B (C26) [Golgi] + 1-phosphatidyl-1D-myo-inositol (1-18:1, 2-16:1) [Golgi membrane] -> inositol phosphomannosylinositol phosphoceramide B (C26) [Golgi] + diglyceride (1-18:1, 2-16:1) [Golgi membrane]. inositolphosphotransferase (PI (1-18:1, 2-16:1) MIPC-B (C26)) (EC 2.-.-.-), encoded by KQC44894.1. Included by getModelFromHomology
- mannosylinositol phosphorylceramide B (C26) [Golgi] + 1-phosphatidyl-1D-myo-inositol (1-16:0, 2-18:1) [Golgi membrane] -> inositol phosphomannosylinositol phosphoceramide B (C26) [Golgi] + diglyceride (1-16:0, 2-18:1) [Golgi membrane]. inositolphosphotransferase (PI (1-16:0, 2-18:1) MIPC-B (C26)) (EC 2.-.-.-), encoded by KQC44894.1. Included by getModelFromHomology
- mannosylinositol phosphorylceramide B (C26) [Golgi] + 1-phosphatidyl-1D-myo-inositol (1-16:1, 2-18:1) [Golgi membrane] -> inositol phosphomannosylinositol phosphoceramide B (C26) [Golgi] + diglyceride (1-16:1, 2-18:1) [Golgi membrane]. inositolphosphotransferase (PI (1-16:1, 2-18:1) MIPC-B (C26)) (EC 2.-.-.-), encoded by KQC44894.1. Included by getModelFromHomology
- mannosylinositol phosphorylceramide B (C26) [Golgi] + 1-phosphatidyl-1D-myo-inositol (1-18:0, 2-18:1) [Golgi membrane] -> inositol phosphomannosylinositol phosphoceramide B (C26) [Golgi] + diglyceride (1-18:0, 2-18:1) [Golgi membrane]. inositolphosphotransferase (PI (1-18:0, 2-18:1) MIPC-B (C26)) (EC 2.-.-.-), encoded by KQC44894.1. Included by getModelFromHomology
- mannosylinositol phosphorylceramide B (C26) [Golgi] + 1-phosphatidyl-1D-myo-inositol (1-18:1, 2-18:1) [Golgi membrane] -> inositol phosphomannosylinositol phosphoceramide B (C26) [Golgi] + diglyceride (1-18:1, 2-18:1) [Golgi membrane]. inositolphosphotransferase (PI (1-18:1, 2-18:1) MIPC-B (C26)) (EC 2.-.-.-), encoded by KQC44894.1. Included by getModelFromHomology
- mannosylinositol phosphorylceramide B (C26) [Golgi] <-> mannosylinositol phosphorylceramide B (C26) [endoplasmic reticulum]. MIPC transport, no gene assigned. Modeling reaction required for growth, gene unknown
- GDP-alpha-D-mannose + inositol-P-ceramide C (C24) -> GDP + mannosylinositol phosphorylceramide C (C24) in the Golgi. MIPC synthase (EC 2.-.-.-, 2.4.-.-), encoded by (KQC45452.1 and KQC40571.1) or KQC45567.1. Included by getModelFromHomology
- mannosylinositol phosphorylceramide C (C24) [Golgi] + 1-phosphatidyl-1D-myo-inositol (1-16:0, 2-16:1) [Golgi membrane] -> inositol phosphomannosylinositol phosphoceramide C (C24) [Golgi] + diglyceride (1-16:0, 2-16:1) [Golgi membrane]. inositolphosphotransferase (PI (1-16:0, 2-16:1) MIPC-C (C24)) (EC 2.-.-.-), encoded by KQC44894.1. Included by getModelFromHomology
- inositol phosphomannosylinositol phosphoceramide C (C24) [Golgi] <-> inositol phosphomannosylinositol phosphoceramide C (C24) [endoplasmic reticulum]. M(IP)2C transport, no gene assigned. Modeling reaction required for growth, gene unknown
- mannosylinositol phosphorylceramide C (C24) [Golgi] + 1-phosphatidyl-1D-myo-inositol (1-16:1, 2-16:1) [Golgi membrane] -> inositol phosphomannosylinositol phosphoceramide C (C24) [Golgi] + diglyceride (1-16:1, 2-16:1) [Golgi membrane]. inositolphosphotransferase (PI (1-16:1, 2-16:1) MIPC-C (C24)) (EC 2.-.-.-), encoded by KQC44894.1. Included by getModelFromHomology
- mannosylinositol phosphorylceramide C (C24) [Golgi] + 1-phosphatidyl-1D-myo-inositol (1-18:0, 2-16:1) [Golgi membrane] -> inositol phosphomannosylinositol phosphoceramide C (C24) [Golgi] + diglyceride (1-18:0, 2-16:1) [Golgi membrane]. inositolphosphotransferase (PI (1-18:0, 2-16:1) MIPC-C (C24)) (EC 2.-.-.-), encoded by KQC44894.1. Included by getModelFromHomology
- mannosylinositol phosphorylceramide C (C24) [Golgi] + 1-phosphatidyl-1D-myo-inositol (1-18:1, 2-16:1) [Golgi membrane] -> inositol phosphomannosylinositol phosphoceramide C (C24) [Golgi] + diglyceride (1-18:1, 2-16:1) [Golgi membrane]. inositolphosphotransferase (PI (1-18:1, 2-16:1) MIPC-C (C24)) (EC 2.-.-.-), encoded by KQC44894.1. Included by getModelFromHomology
- mannosylinositol phosphorylceramide C (C24) [Golgi] + 1-phosphatidyl-1D-myo-inositol (1-16:0, 2-18:1) [Golgi membrane] -> inositol phosphomannosylinositol phosphoceramide C (C24) [Golgi] + diglyceride (1-16:0, 2-18:1) [Golgi membrane]. inositolphosphotransferase (PI (1-16:0, 2-18:1) MIPC-C (C24)) (EC 2.-.-.-), encoded by KQC44894.1. Included by getModelFromHomology
- mannosylinositol phosphorylceramide C (C24) [Golgi] + 1-phosphatidyl-1D-myo-inositol (1-16:1, 2-18:1) [Golgi membrane] -> inositol phosphomannosylinositol phosphoceramide C (C24) [Golgi] + diglyceride (1-16:1, 2-18:1) [Golgi membrane]. inositolphosphotransferase (PI (1-16:1, 2-18:1) MIPC-C (C24)) (EC 2.-.-.-), encoded by KQC44894.1. Included by getModelFromHomology
- mannosylinositol phosphorylceramide C (C24) [Golgi] + 1-phosphatidyl-1D-myo-inositol (1-18:0, 2-18:1) [Golgi membrane] -> inositol phosphomannosylinositol phosphoceramide C (C24) [Golgi] + diglyceride (1-18:0, 2-18:1) [Golgi membrane]. inositolphosphotransferase (PI (1-18:0, 2-18:1) MIPC-C (C24)) (EC 2.-.-.-), encoded by KQC44894.1. Included by getModelFromHomology
- mannosylinositol phosphorylceramide C (C24) [Golgi] + 1-phosphatidyl-1D-myo-inositol (1-18:1, 2-18:1) [Golgi membrane] -> inositol phosphomannosylinositol phosphoceramide C (C24) [Golgi] + diglyceride (1-18:1, 2-18:1) [Golgi membrane]. inositolphosphotransferase (PI (1-18:1, 2-18:1) MIPC-C (C24)) (EC 2.-.-.-), encoded by KQC44894.1. Included by getModelFromHomology
- mannosylinositol phosphorylceramide C (C24) [Golgi] <-> mannosylinositol phosphorylceramide C (C24) [endoplasmic reticulum]. MIPC transport, no gene assigned. Modeling reaction required for growth, gene unknown
- GDP-alpha-D-mannose + inositol-P-ceramide C (C26) -> GDP + mannosylinositol phosphorylceramide C (C26) in the Golgi. MIPC synthase (EC 2.-.-.-, 2.4.-.-), encoded by (KQC45452.1 and KQC40571.1) or KQC45567.1. Included by getModelFromHomology
- mannosylinositol phosphorylceramide C (C26) [Golgi] + 1-phosphatidyl-1D-myo-inositol (1-16:0, 2-16:1) [Golgi membrane] -> inositol phosphomannosylinositol phosphoceramide C (C26) [Golgi] + diglyceride (1-16:0, 2-16:1) [Golgi membrane]. inositolphosphotransferase (PI (1-16:0, 2-16:1) MIPC-C (C26)) (EC 2.-.-.-), encoded by KQC44894.1. Included by getModelFromHomology
- inositol phosphomannosylinositol phosphoceramide C (C26) [Golgi] <-> inositol phosphomannosylinositol phosphoceramide C (C26) [endoplasmic reticulum]. M(IP)2C transport, no gene assigned. Modeling reaction required for growth, gene unknown
- mannosylinositol phosphorylceramide C (C26) [Golgi] + 1-phosphatidyl-1D-myo-inositol (1-16:1, 2-16:1) [Golgi membrane] -> inositol phosphomannosylinositol phosphoceramide C (C26) [Golgi] + diglyceride (1-16:1, 2-16:1) [Golgi membrane]. inositolphosphotransferase (PI (1-16:1, 2-16:1) MIPC-C (C26)) (EC 2.-.-.-), encoded by KQC44894.1. Included by getModelFromHomology
- mannosylinositol phosphorylceramide C (C26) [Golgi] + 1-phosphatidyl-1D-myo-inositol (1-18:0, 2-16:1) [Golgi membrane] -> inositol phosphomannosylinositol phosphoceramide C (C26) [Golgi] + diglyceride (1-18:0, 2-16:1) [Golgi membrane]. inositolphosphotransferase (PI (1-18:0, 2-16:1) MIPC-C (C26)) (EC 2.-.-.-), encoded by KQC44894.1. Included by getModelFromHomology
- mannosylinositol phosphorylceramide C (C26) [Golgi] + 1-phosphatidyl-1D-myo-inositol (1-18:1, 2-16:1) [Golgi membrane] -> inositol phosphomannosylinositol phosphoceramide C (C26) [Golgi] + diglyceride (1-18:1, 2-16:1) [Golgi membrane]. inositolphosphotransferase (PI (1-18:1, 2-16:1) MIPC-C (C26)) (EC 2.-.-.-), encoded by KQC44894.1. Included by getModelFromHomology
- mannosylinositol phosphorylceramide C (C26) [Golgi] + 1-phosphatidyl-1D-myo-inositol (1-16:0, 2-18:1) [Golgi membrane] -> inositol phosphomannosylinositol phosphoceramide C (C26) [Golgi] + diglyceride (1-16:0, 2-18:1) [Golgi membrane]. inositolphosphotransferase (PI (1-16:0, 2-18:1) MIPC-C (C26)) (EC 2.-.-.-), encoded by KQC44894.1. Included by getModelFromHomology
- mannosylinositol phosphorylceramide C (C26) [Golgi] + 1-phosphatidyl-1D-myo-inositol (1-16:1, 2-18:1) [Golgi membrane] -> inositol phosphomannosylinositol phosphoceramide C (C26) [Golgi] + diglyceride (1-16:1, 2-18:1) [Golgi membrane]. inositolphosphotransferase (PI (1-16:1, 2-18:1) MIPC-C (C26)) (EC 2.-.-.-), encoded by KQC44894.1. Included by getModelFromHomology
- mannosylinositol phosphorylceramide C (C26) [Golgi] + 1-phosphatidyl-1D-myo-inositol (1-18:0, 2-18:1) [Golgi membrane] -> inositol phosphomannosylinositol phosphoceramide C (C26) [Golgi] + diglyceride (1-18:0, 2-18:1) [Golgi membrane]. inositolphosphotransferase (PI (1-18:0, 2-18:1) MIPC-C (C26)) (EC 2.-.-.-), encoded by KQC44894.1. Included by getModelFromHomology
- mannosylinositol phosphorylceramide C (C26) [Golgi] + 1-phosphatidyl-1D-myo-inositol (1-18:1, 2-18:1) [Golgi membrane] -> inositol phosphomannosylinositol phosphoceramide C (C26) [Golgi] + diglyceride (1-18:1, 2-18:1) [Golgi membrane]. inositolphosphotransferase (PI (1-18:1, 2-18:1) MIPC-C (C26)) (EC 2.-.-.-), encoded by KQC44894.1. Included by getModelFromHomology
- mannosylinositol phosphorylceramide C (C26) [Golgi] <-> mannosylinositol phosphorylceramide C (C26) [endoplasmic reticulum]. MIPC transport, no gene assigned. Modeling reaction required for growth, gene unknown
- GDP-alpha-D-mannose + inositol-P-ceramide D (C24) -> GDP + mannosylinositol phosphorylceramide D (C24) in the Golgi. MIPC synthase (EC 2.-.-.-, 2.4.-.-), encoded by (KQC45452.1 and KQC40571.1) or KQC45567.1. Included by getModelFromHomology
- mannosylinositol phosphorylceramide D (C24) [Golgi] + 1-phosphatidyl-1D-myo-inositol (1-16:0, 2-16:1) [Golgi membrane] -> inositol phosphomannosylinositol phosphoceramide D (C24) [Golgi] + diglyceride (1-16:0, 2-16:1) [Golgi membrane]. inositolphosphotransferase (PI (1-16:0, 2-16:1) MIPC-D (C24)) (EC 2.-.-.-), encoded by KQC44894.1. Included by getModelFromHomology
- inositol phosphomannosylinositol phosphoceramide D (C24) [Golgi] <-> inositol phosphomannosylinositol phosphoceramide D (C24) [endoplasmic reticulum]. M(IP)2C transport, no gene assigned. Modeling reaction required for growth, gene unknown
- mannosylinositol phosphorylceramide D (C24) [Golgi] + 1-phosphatidyl-1D-myo-inositol (1-16:1, 2-16:1) [Golgi membrane] -> inositol phosphomannosylinositol phosphoceramide D (C24) [Golgi] + diglyceride (1-16:1, 2-16:1) [Golgi membrane]. inositolphosphotransferase (PI (1-16:1, 2-16:1) MIPC-D (C24)) (EC 2.-.-.-), encoded by KQC44894.1. Included by getModelFromHomology
- mannosylinositol phosphorylceramide D (C24) [Golgi] + 1-phosphatidyl-1D-myo-inositol (1-18:0, 2-16:1) [Golgi membrane] -> inositol phosphomannosylinositol phosphoceramide D (C24) [Golgi] + diglyceride (1-18:0, 2-16:1) [Golgi membrane]. inositolphosphotransferase (PI (1-18:0, 2-16:1) MIPC-D (C24)) (EC 2.-.-.-), encoded by KQC44894.1. Included by getModelFromHomology
- mannosylinositol phosphorylceramide D (C24) [Golgi] + 1-phosphatidyl-1D-myo-inositol (1-18:1, 2-16:1) [Golgi membrane] -> inositol phosphomannosylinositol phosphoceramide D (C24) [Golgi] + diglyceride (1-18:1, 2-16:1) [Golgi membrane]. inositolphosphotransferase (PI (1-18:1, 2-16:1) MIPC-D (C24)) (EC 2.-.-.-), encoded by KQC44894.1. Included by getModelFromHomology
- mannosylinositol phosphorylceramide D (C24) [Golgi] + 1-phosphatidyl-1D-myo-inositol (1-16:0, 2-18:1) [Golgi membrane] -> inositol phosphomannosylinositol phosphoceramide D (C24) [Golgi] + diglyceride (1-16:0, 2-18:1) [Golgi membrane]. inositolphosphotransferase (PI (1-16:0, 2-18:1) MIPC-D (C24)) (EC 2.-.-.-), encoded by KQC44894.1. Included by getModelFromHomology
- mannosylinositol phosphorylceramide D (C24) [Golgi] + 1-phosphatidyl-1D-myo-inositol (1-16:1, 2-18:1) [Golgi membrane] -> inositol phosphomannosylinositol phosphoceramide D (C24) [Golgi] + diglyceride (1-16:1, 2-18:1) [Golgi membrane]. inositolphosphotransferase (PI (1-16:1, 2-18:1) MIPC-D (C24)) (EC 2.-.-.-), encoded by KQC44894.1. Included by getModelFromHomology
- mannosylinositol phosphorylceramide D (C24) [Golgi] + 1-phosphatidyl-1D-myo-inositol (1-18:0, 2-18:1) [Golgi membrane] -> inositol phosphomannosylinositol phosphoceramide D (C24) [Golgi] + diglyceride (1-18:0, 2-18:1) [Golgi membrane]. inositolphosphotransferase (PI (1-18:0, 2-18:1) MIPC-D (C24)) (EC 2.-.-.-), encoded by KQC44894.1. Included by getModelFromHomology
- mannosylinositol phosphorylceramide D (C24) [Golgi] + 1-phosphatidyl-1D-myo-inositol (1-18:1, 2-18:1) [Golgi membrane] -> inositol phosphomannosylinositol phosphoceramide D (C24) [Golgi] + diglyceride (1-18:1, 2-18:1) [Golgi membrane]. inositolphosphotransferase (PI (1-18:1, 2-18:1) MIPC-D (C24)) (EC 2.-.-.-), encoded by KQC44894.1. Included by getModelFromHomology
- mannosylinositol phosphorylceramide D (C24) [Golgi] <-> mannosylinositol phosphorylceramide D (C24) [endoplasmic reticulum]. MIPC transport, no gene assigned. Modeling reaction required for growth, gene unknown
- GDP-alpha-D-mannose + inositol-P-ceramide D (C26) -> GDP + mannosylinositol phosphorylceramide D (C26) in the Golgi. MIPC synthase (EC 2.-.-.-, 2.4.-.-), encoded by (KQC45452.1 and KQC40571.1) or KQC45567.1. Included by getModelFromHomology
- mannosylinositol phosphorylceramide D (C26) [Golgi] + 1-phosphatidyl-1D-myo-inositol (1-16:0, 2-16:1) [Golgi membrane] -> inositol phosphomannosylinositol phosphoceramide D (C26) [Golgi] + diglyceride (1-16:0, 2-16:1) [Golgi membrane]. inositolphosphotransferase (PI (1-16:0, 2-16:1) MIPC-D (C26)) (EC 2.-.-.-), encoded by KQC44894.1. Included by getModelFromHomology
- inositol phosphomannosylinositol phosphoceramide D (C26) [Golgi] <-> inositol phosphomannosylinositol phosphoceramide D (C26) [endoplasmic reticulum]. M(IP)2C transport, no gene assigned. Modeling reaction required for growth, gene unknown
- mannosylinositol phosphorylceramide D (C26) [Golgi] + 1-phosphatidyl-1D-myo-inositol (1-16:1, 2-16:1) [Golgi membrane] -> inositol phosphomannosylinositol phosphoceramide D (C26) [Golgi] + diglyceride (1-16:1, 2-16:1) [Golgi membrane]. inositolphosphotransferase (PI (1-16:1, 2-16:1) MIPC-D (C26)) (EC 2.-.-.-), encoded by KQC44894.1. Included by getModelFromHomology
- mannosylinositol phosphorylceramide D (C26) [Golgi] + 1-phosphatidyl-1D-myo-inositol (1-18:0, 2-16:1) [Golgi membrane] -> inositol phosphomannosylinositol phosphoceramide D (C26) [Golgi] + diglyceride (1-18:0, 2-16:1) [Golgi membrane]. inositolphosphotransferase (PI (1-18:0, 2-16:1) MIPC-D (C26)) (EC 2.-.-.-), encoded by KQC44894.1. Included by getModelFromHomology
- mannosylinositol phosphorylceramide D (C26) [Golgi] + 1-phosphatidyl-1D-myo-inositol (1-18:1, 2-16:1) [Golgi membrane] -> inositol phosphomannosylinositol phosphoceramide D (C26) [Golgi] + diglyceride (1-18:1, 2-16:1) [Golgi membrane]. inositolphosphotransferase (PI (1-18:1, 2-16:1) MIPC-D (C26)) (EC 2.-.-.-), encoded by KQC44894.1. Included by getModelFromHomology
- mannosylinositol phosphorylceramide D (C26) [Golgi] + 1-phosphatidyl-1D-myo-inositol (1-16:0, 2-18:1) [Golgi membrane] -> inositol phosphomannosylinositol phosphoceramide D (C26) [Golgi] + diglyceride (1-16:0, 2-18:1) [Golgi membrane]. inositolphosphotransferase (PI (1-16:0, 2-18:1) MIPC-D (C26)) (EC 2.-.-.-), encoded by KQC44894.1. Included by getModelFromHomology
- mannosylinositol phosphorylceramide D (C26) [Golgi] + 1-phosphatidyl-1D-myo-inositol (1-16:1, 2-18:1) [Golgi membrane] -> inositol phosphomannosylinositol phosphoceramide D (C26) [Golgi] + diglyceride (1-16:1, 2-18:1) [Golgi membrane]. inositolphosphotransferase (PI (1-16:1, 2-18:1) MIPC-D (C26)) (EC 2.-.-.-), encoded by KQC44894.1. Included by getModelFromHomology
- mannosylinositol phosphorylceramide D (C26) [Golgi] + 1-phosphatidyl-1D-myo-inositol (1-18:0, 2-18:1) [Golgi membrane] -> inositol phosphomannosylinositol phosphoceramide D (C26) [Golgi] + diglyceride (1-18:0, 2-18:1) [Golgi membrane]. inositolphosphotransferase (PI (1-18:0, 2-18:1) MIPC-D (C26)) (EC 2.-.-.-), encoded by KQC44894.1. Included by getModelFromHomology
- mannosylinositol phosphorylceramide D (C26) [Golgi] + 1-phosphatidyl-1D-myo-inositol (1-18:1, 2-18:1) [Golgi membrane] -> inositol phosphomannosylinositol phosphoceramide D (C26) [Golgi] + diglyceride (1-18:1, 2-18:1) [Golgi membrane]. inositolphosphotransferase (PI (1-18:1, 2-18:1) MIPC-D (C26)) (EC 2.-.-.-), encoded by KQC44894.1. Included by getModelFromHomology
- mannosylinositol phosphorylceramide D (C26) [Golgi] <-> mannosylinositol phosphorylceramide D (C26) [endoplasmic reticulum]. MIPC transport, no gene assigned. Modeling reaction required for growth, gene unknown
- GDP-alpha-D-mannose [cytoplasm] <-> GDP-alpha-D-mannose [Golgi]. GDP-alpha-D-mannose transport, no gene assigned. Modeling reaction required for growth, gene unknown
- GMP + H2O -> guanosine + phosphate in the cytoplasm. 5'-nucleotidase (GMP), encoded by KQC44070.1 or KQC44348.1. Included by getModelFromHomology
- guanosine [cytoplasm] -> guanosine [mitochondrion]. guanosine transport, no gene assigned. Modeling reaction required for growth, gene unknown
- 0.0421665 AMP + 0.0409749 CMP + 0.0421665 GMP + 0.0549082 UMP -> RNA in the cytoplasm. RNA pseudoreaction, encoded by KQC40468.1 or KQC40767.1 or KQC40848.1 or KQC41445.1 or KQC41579.1 or KQC42628.1 or KQC42670.1 or KQC42939.1 or KQC42940.1 or KQC42968.1 or KQC43201.1 or KQC44584.1 or KQC44851.1 or KQC45053.1 or KQC45111.1 or KQC45260.1 or KQC45385.1 or KQC45673.1. Included by getModelFromHomology
- ATP + TRX1 -> dATP + H2O + TRX1 disulphide in the cytoplasm. ribonucleoside-triphosphate reductase (ATP), encoded by KQC42167.1 or KQC43692.1. Included by getModelFromHomology
- CTP + TRX1 -> dCTP + H2O + TRX1 disulphide in the cytoplasm. ribonucleoside-triphosphate reductase (CTP), encoded by KQC42167.1 or KQC43692.1. Included by getModelFromHomology
- GTP + TRX1 -> dGTP + H2O + TRX1 disulphide in the cytoplasm. ribonucleoside-triphosphate reductase (GTP), encoded by KQC42167.1 or KQC43692.1. Included by getModelFromHomology
- UTP + TRX1 -> dUTP + H2O + TRX1 disulphide in the cytoplasm. ribonucleoside-triphosphate reductase (UTP), encoded by KQC42167.1 or KQC43692.1. Included by getModelFromHomology
- hydrogen peroxide + TRX1 -> 2 H2O + TRX1 disulphide in the nucleus. thioredoxin (EC 1.11.1.15), encoded by (KQC43219.1 and KQC42167.1) or (KQC43692.1 and KQC43219.1) or KQC42167.1 or KQC43692.1. Included by getModelFromHomology
- 3-hydroxybutanoyl-ACP <-> H2O + trans-but-2-enoyl-ACP in the mitochondrion. 3-hydroxyacyl-thioester dehydratase (trans-but-2-enoyl-ACP) (EC 4.2.1.-), encoded by KQC43506.1. Included by getModelFromHomology
- 3-hydroxyhexanoyl-ACP <-> H2O + trans-hex-2-enoyl-ACP in the mitochondrion. 3-hydroxyacyl-thioester dehydratase (trans-hex-2-enoyl-ACP) (EC 4.2.1.-), encoded by KQC43506.1. Included by getModelFromHomology
- 3-hydroxyoctanoyl-ACP <-> H2O + trans-oct-2-enoyl-ACP in the mitochondrion. 3-hydroxyacyl-thioester dehydratase (trans-oct-2-enoyl-ACP) (EC 4.2.1.-), encoded by KQC43506.1. Included by getModelFromHomology
- CoA + ATP + behenate <-> docosanoyl-CoA + AMP + diphosphate in the endoplasmic reticulum membrane. fatty-acid--CoA ligase (behenate), ER membrane, encoded by KQC45457.1. Included by getModelFromHomology
- docosanoyl-CoA [cytoplasm] <-> docosanoyl-CoA [endoplasmic reticulum membrane]. docosanoyl-CoA transport, cytoplasm-ER membrane, no gene assigned. Modeling reaction required for growth, gene unknown
- CoA + ATP + behenate <-> diphosphate + AMP + docosanoyl-CoA in the lipid particle. fatty-acid--CoA ligase (behenate), lipid particle, encoded by KQC45457.1. Included by getModelFromHomology
- docosanoyl-CoA [lipid particle] <-> docosanoyl-CoA [cytoplasm]. docosanoyl-CoA transport, lipid particle-cytoplasm, no gene assigned. Modeling reaction required for growth, gene unknown
- docosanoyl-CoA [cell envelope] <-> docosanoyl-CoA [cytoplasm]. docosanoyl-CoA transport, cell envelope-cytoplasm, no gene assigned. Modeling reaction required for growth, gene unknown
- H2O + trans-dec-2-enoyl-CoA -> (R)-3-hydroxydecanoyl-CoA in the peroxisome. 2-enoyl-CoA hydratase (3-hydroxydecanoyl-CoA) (EC 1.1.1.n12, 4.2.1.119), encoded by KQC42621.1. Included by getModelFromHomology
- (R)-3-hydroxydecanoyl-CoA + NAD -> 3-oxodecanoyl-CoA + H+ + NADH in the peroxisome. 3-hydroxyacyl-CoA dehydrogenase (3-oxodecanoyl-CoA) (EC 1.1.1.n12, 4.2.1.119), encoded by KQC42621.1. Included by getModelFromHomology
- H2O + trans-dodec-2-enoyl-CoA -> (R)-3-hydroxylauroyl-CoA in the peroxisome. 2-enoyl-CoA hydratase (3-hydroxydodecanoyl-CoA) (EC 1.1.1.n12, 4.2.1.119), encoded by KQC42621.1. Included by getModelFromHomology
- (R)-3-hydroxylauroyl-CoA + NAD -> 3-oxolauroyl-CoA + H+ + NADH in the peroxisome. 3-hydroxyacyl-CoA dehydrogenase (3-oxododecanoyl-CoA) (EC 1.1.1.n12, 4.2.1.119), encoded by KQC42621.1. Included by getModelFromHomology
- H2O + trans-tetradec-2-enoyl-CoA -> (S)-3-hydroxytetradecanoyl-CoA in the peroxisome. 2-enoyl-CoA hydratase (3-hydroxytetradecanoyl-CoA) (EC 1.1.1.n12, 4.2.1.119), encoded by KQC42621.1. Included by getModelFromHomology
- (S)-3-hydroxytetradecanoyl-CoA + NAD -> 3-oxotetradecanoyl-CoA + H+ + NADH in the peroxisome. 3-hydroxyacyl-CoA dehydrogenase (3-oxotetradecanoyl-CoA) (EC 1.1.1.n12, 4.2.1.119), encoded by KQC42621.1. Included by getModelFromHomology
- H2O + hexadec-2-enoyl-CoA -> (S)-3-hydroxypalmitoyl-CoA in the peroxisome. 2-enoyl-CoA hydratase (3-hydroxyhexadecanoyl-CoA) (EC 1.1.1.n12, 4.2.1.119), encoded by KQC42621.1. Included by getModelFromHomology
- (S)-3-hydroxypalmitoyl-CoA + NAD -> 3-oxopalmitoyl-CoA + H+ + NADH in the peroxisome. 3-hydroxyacyl-CoA dehydrogenase (3-oxohexadecanoyl-CoA) (EC 1.1.1.n12, 4.2.1.119), encoded by KQC42621.1. Included by getModelFromHomology
- H2O + trans-octadec-2-enoyl-CoA -> 3-hydroxyoctadecanoyl-CoA in the peroxisome. 2-enoyl-CoA hydratase (3-hydroxyoctadecanoyl-CoA) (EC 1.1.1.n12, 4.2.1.119), encoded by KQC42621.1. Included by getModelFromHomology
- 3-hydroxyoctadecanoyl-CoA + NAD -> 3-oxooctadecanoyl-CoA + H+ + NADH in the peroxisome. 3-hydroxyacyl-CoA dehydrogenase (3-oxooctadecanoyl-CoA) (EC 1.1.1.n12, 4.2.1.119), encoded by KQC42621.1. Included by getModelFromHomology
- H2O + trans-hexacos-2-enoyl-CoA -> (S)-3-hydroxyhexacosanoyl-CoA in the peroxisome. 2-enoyl-CoA hydratase (3-hydroxyhexacosanoyl-CoA) (EC 1.1.1.n12, 4.2.1.119), encoded by KQC42621.1. Included by getModelFromHomology
- (S)-3-hydroxyhexacosanoyl-CoA + NAD -> 3-oxohexacosanoyl-CoA + H+ + NADH in the peroxisome. 3-hydroxyacyl-CoA dehydrogenase (3-oxohexacosanoyl-CoA) (EC 1.1.1.n12, 4.2.1.119), encoded by KQC42621.1. Included by getModelFromHomology
- H2O + but-2-enoyl-CoA -> (R)-3-hydroxybutanoyl-CoA in the peroxisome. 2-enoyl-CoA hydratase (3-hydroxybutanoyl-CoA) (EC 1.1.1.n12, 4.2.1.119), encoded by KQC42621.1. Included by getModelFromHomology
- NAD + (R)-3-hydroxybutanoyl-CoA -> H+ + NADH + acetoacetyl-CoA in the peroxisome. 3-hydroxyacyl-CoA dehydrogenase (3-oxobutanoyl-CoA) (EC 1.1.1.n12, 4.2.1.119), encoded by KQC42621.1. Included by getModelFromHomology
- H2O + trans-hex-2-enoyl-CoA -> (R)-3-hydroxyhexanoyl-CoA in the peroxisome. 2-enoyl-CoA hydratase (3-hydroxyhexanoyl-CoA) (EC 1.1.1.n12, 4.2.1.119), encoded by KQC42621.1. Included by getModelFromHomology
- NAD + (R)-3-hydroxyhexanoyl-CoA -> H+ + NADH + 3-oxohexanoyl-CoA in the peroxisome. 3-hydroxyacyl-CoA dehydrogenase (3-oxohexanoyl-CoA) (EC 1.1.1.n12, 4.2.1.119), encoded by KQC42621.1. Included by getModelFromHomology
- H2O + trans-oct-2-enoyl-CoA -> (R)-3-hydroxyoctanoyl-CoA in the peroxisome. 2-enoyl-CoA hydratase (3-hydroxyoctanoyl-CoA) (EC 1.1.1.n12, 4.2.1.119), encoded by KQC42621.1. Included by getModelFromHomology
- NAD + (R)-3-hydroxyoctanoyl-CoA -> H+ + NADH + 3-oxooctanoyl-CoA in the peroxisome. 3-hydroxyacyl-CoA dehydrogenase (3-oxooctanoyl-CoA) (EC 1.1.1.n12, 4.2.1.119), encoded by KQC42621.1. Included by getModelFromHomology
- H2O + trans-icos-2-enoyl-CoA -> (R)-3-hydroxyicosanoyl-CoA in the peroxisome. 2-enoyl-CoA hydratase (3-hydroxyicosanoyl-CoA) (EC 1.1.1.n12, 4.2.1.119), encoded by KQC42621.1. Included by getModelFromHomology
- NAD + (R)-3-hydroxyicosanoyl-CoA -> H+ + NADH + 3-oxoicosanoyl-CoA in the peroxisome. 3-hydroxyacyl-CoA dehydrogenase (3-oxoicosanoyl-CoA) (EC 1.1.1.n12, 4.2.1.119), encoded by KQC42621.1. Included by getModelFromHomology
- H2O + trans-docos-2-enoyl-CoA -> (R)-3-hydroxydocosanoyl-CoA in the peroxisome. 2-enoyl-CoA hydratase (3-hydroxydocosanoyl-CoA) (EC 1.1.1.n12, 4.2.1.119), encoded by KQC42621.1. Included by getModelFromHomology
- NAD + (R)-3-hydroxydocosanoyl-CoA -> H+ + NADH + 3-oxodocosanoyl-CoA in the peroxisome. 3-hydroxyacyl-CoA dehydrogenase (3-oxodocosanoyl-CoA) (EC 1.1.1.n12, 4.2.1.119), encoded by KQC42621.1. Included by getModelFromHomology
- H2O + trans-tetracos-2-enoyl-CoA -> (R)-3-hydroxytetracosanoyl-CoA in the peroxisome. 2-enoyl-CoA hydratase (3-hydroxytetracosanoyl-CoA) (EC 1.1.1.n12, 4.2.1.119), encoded by KQC42621.1. Included by getModelFromHomology
- NAD + (R)-3-hydroxytetracosanoyl-CoA -> H+ + NADH + 3-oxotetracosanoyl-CoA in the peroxisome. 3-hydroxyacyl-CoA dehydrogenase (3-oxotetracosanoyl-CoA) (EC 1.1.1.n12, 4.2.1.119), encoded by KQC42621.1. Included by getModelFromHomology
- H2O + trans-2,cis-9-hexadecadienoyl-CoA -> (R)-3-hydroxy-cis-hexadec-9-enoyl-CoA in the peroxisome. 2-enoyl-CoA hydratase (3-hydroxy-cis-hexadec-9-enoyl-CoA) (EC 1.1.1.n12, 4.2.1.119), encoded by KQC42621.1. Included by getModelFromHomology
- NAD + (R)-3-hydroxy-cis-hexadec-9-enoyl-CoA -> H+ + NADH + 3-oxo-cis-hexadec-9-enoyl-CoA in the peroxisome. 3-hydroxyacyl-CoA dehydrogenase (3-oxo-cis-hexadec-9-enoyl-CoA) (EC 1.1.1.n12, 4.2.1.119), encoded by KQC42621.1. Included by getModelFromHomology
- H2O + trans-2,cis-7-tetradecadienoyl-CoA -> (R)-3-hydroxy-cis-tetradec-7-enoyl-CoA in the peroxisome. 2-enoyl-CoA hydratase (3-hydroxy-cis-tetradec-7-enoyl-CoA) (EC 1.1.1.n12, 4.2.1.119), encoded by KQC42621.1. Included by getModelFromHomology
- NAD + (R)-3-hydroxy-cis-tetradec-7-enoyl-CoA -> H+ + NADH + 3-oxo-cis-tetradec-7-enoyl-CoA in the peroxisome. 3-hydroxyacyl-CoA dehydrogenase (3-oxo-cis-tetradec-7-enoyl-CoA) (EC 1.1.1.n12, 4.2.1.119), encoded by KQC42621.1. Included by getModelFromHomology
- H2O + trans-2,cis-5-dodecadienoyl-CoA -> (R)-3-hydroxy-cis-dodec-5-enoyl-CoA in the peroxisome. 2-enoyl-CoA hydratase (3-hydroxy-cis-dodec-5-enoyl-CoA) (EC 1.1.1.n12, 4.2.1.119), encoded by KQC42621.1. Included by getModelFromHomology
- NAD + (R)-3-hydroxy-cis-dodec-5-enoyl-CoA -> H+ + NADH + 3-oxo-cis-dodec-5-enoyl-CoA in the peroxisome. 3-hydroxyacyl-CoA dehydrogenase (3-oxo-cis-dodec-5-enoyl-CoA) (EC 1.1.1.n12, 4.2.1.119), encoded by KQC42621.1. Included by getModelFromHomology
- H2O + trans-2,cis-9-octadecadienoyl-CoA -> (R)-3-hydroxy-cis-octadec-9-enoyl-CoA in the peroxisome. 2-enoyl-CoA hydratase (3-hydroxy-cis-octadec-9-enoyl-CoA) (EC 1.1.1.n12, 4.2.1.119), encoded by KQC42621.1. Included by getModelFromHomology
- NAD + (R)-3-hydroxy-cis-octadec-9-enoyl-CoA -> H+ + NADH + 3-oxo-cis-octadec-9-enoyl-CoA in the peroxisome. 3-hydroxyacyl-CoA dehydrogenase (3-oxo-cis-octadec-9-enoyl-CoA) (EC 1.1.1.n12, 4.2.1.119), encoded by KQC42621.1. Included by getModelFromHomology
- H2O + trans-2,cis-7-hexadecadienoyl-CoA -> (R)-3-hydroxy-cis-hexadec-7-enoyl-CoA in the peroxisome. 2-enoyl-CoA hydratase (3-hydroxy-cis-hexadec-7-enoyl-CoA) (EC 1.1.1.n12, 4.2.1.119), encoded by KQC42621.1. Included by getModelFromHomology
- NAD + (R)-3-hydroxy-cis-hexadec-7-enoyl-CoA -> H+ + NADH + 3-oxo-cis-hexadec-7-enoyl-CoA in the peroxisome. 3-hydroxyacyl-CoA dehydrogenase (3-oxo-cis-hexadec-7-enoyl-CoA) (EC 1.1.1.n12, 4.2.1.119), encoded by KQC42621.1. Included by getModelFromHomology
- H2O + trans-2,cis-5-tetradecadienoyl-CoA -> (R)-3-hydroxy-cis-tetradec-5-enoyl-CoA in the peroxisome. 2-enoyl-CoA hydratase (3-hydroxy-cis-tetradec-5-enoyl-CoA) (EC 1.1.1.n12, 4.2.1.119), encoded by KQC42621.1. Included by getModelFromHomology
- NAD + (R)-3-hydroxy-cis-tetradec-5-enoyl-CoA -> H+ + NADH + 3-oxo-cis-tetradec-5-enoyl-CoA in the peroxisome. 3-hydroxyacyl-CoA dehydrogenase (3-oxo-cis-tetradec-5-enoyl-CoA) (EC 1.1.1.n12, 4.2.1.119), encoded by KQC42621.1. Included by getModelFromHomology
- trans-3,cis-5-dodecadienoyl-CoA -> trans-2,trans-4-dodecadienoyl-CoA in the peroxisome. delta(3,5)-delta(2,4)-dienoyl-CoA isomerase (trans-3,cis-5-dodecadienoyl-CoA) (EC 5.3.3.-), encoded by KQC40980.1 or KQC42371.1. Included by getModelFromHomology
- trans-3,cis-5-tetradecadienoyl-CoA -> trans-2,trans-4-tetradecadienoyl-CoA in the peroxisome. delta(3,5)-delta(2,4)-dienoyl-CoA isomerase (trans-3,cis-5-tetradecadienoyl-CoA) (EC 5.3.3.-), encoded by KQC40980.1 or KQC42371.1. Included by getModelFromHomology
- H2O + 1-phosphatidyl-1D-myo-inositol 3,5-bisphosphate (1-16:0, 2-16:1) -> phosphate + 1-phosphatidyl-1D-myo-inositol 3-phosphate (1-16:0, 2-16:1) in the vacuolar membrane. PI 3,5-P2 phosphatase (1-16:0, 2-16:1), vacuolar membrane (EC 3.1.3.-), encoded by KQC42461.1 and KQC41635.1. Included by getModelFromHomology
- 1-phosphatidyl-1D-myo-inositol 3-phosphate (1-16:0, 2-16:1) [vacuolar membrane] <-> 1-phosphatidyl-1D-myo-inositol 3-phosphate (1-16:0, 2-16:1) [endoplasmic reticulum membrane]. 1-phosphatidyl-1D-myo-inositol 3-phosphate (1-16:0, 2-16:1) transport, vacuolar membrane-ER membrane, no gene assigned. Modeling reaction required for growth, gene unknown
- 1-phosphatidyl-1D-myo-inositol 3-phosphate (1-16:0, 2-16:1) [vacuolar membrane] <-> 1-phosphatidyl-1D-myo-inositol 3-phosphate (1-16:0, 2-16:1) [Golgi membrane]. 1-phosphatidyl-1D-myo-inositol 3-phosphate (1-16:0, 2-16:1) transport, vacuolar membrane-Golgi membrane, no gene assigned. Modeling reaction required for growth, gene unknown
- H2O + 1-phosphatidyl-1D-myo-inositol 3,5-bisphosphate (1-16:1, 2-16:1) -> phosphate + 1-phosphatidyl-1D-myo-inositol 3-phosphate (1-16:1, 2-16:1) in the vacuolar membrane. PI 3,5-P2 phosphatase (1-16:1, 2-16:1), vacuolar membrane (EC 3.1.3.-), encoded by KQC42461.1 and KQC41635.1. Included by getModelFromHomology
- 1-phosphatidyl-1D-myo-inositol 3-phosphate (1-16:1, 2-16:1) [vacuolar membrane] <-> 1-phosphatidyl-1D-myo-inositol 3-phosphate (1-16:1, 2-16:1) [endoplasmic reticulum membrane]. 1-phosphatidyl-1D-myo-inositol 3-phosphate (1-16:1, 2-16:1) transport, vacuolar membrane-ER membrane, no gene assigned. Modeling reaction required for growth, gene unknown
- 1-phosphatidyl-1D-myo-inositol 3-phosphate (1-16:1, 2-16:1) [vacuolar membrane] <-> 1-phosphatidyl-1D-myo-inositol 3-phosphate (1-16:1, 2-16:1) [Golgi membrane]. 1-phosphatidyl-1D-myo-inositol 3-phosphate (1-16:1, 2-16:1) transport, vacuolar membrane-Golgi membrane, no gene assigned. Modeling reaction required for growth, gene unknown
- H2O + 1-phosphatidyl-1D-myo-inositol 3,5-bisphosphate (1-18:0, 2-16:1) -> phosphate + 1-phosphatidyl-1D-myo-inositol 3-phosphate (1-18:0, 2-16:1) in the vacuolar membrane. PI 3,5-P2 phosphatase (1-18:0, 2-16:1), vacuolar membrane (EC 3.1.3.-), encoded by KQC42461.1 and KQC41635.1. Included by getModelFromHomology
- 1-phosphatidyl-1D-myo-inositol 3-phosphate (1-18:0, 2-16:1) [vacuolar membrane] <-> 1-phosphatidyl-1D-myo-inositol 3-phosphate (1-18:0, 2-16:1) [endoplasmic reticulum membrane]. 1-phosphatidyl-1D-myo-inositol 3-phosphate (1-18:0, 2-16:1) transport, vacuolar membrane-ER membrane, no gene assigned. Modeling reaction required for growth, gene unknown
- 1-phosphatidyl-1D-myo-inositol 3-phosphate (1-18:0, 2-16:1) [vacuolar membrane] <-> 1-phosphatidyl-1D-myo-inositol 3-phosphate (1-18:0, 2-16:1) [Golgi membrane]. 1-phosphatidyl-1D-myo-inositol 3-phosphate (1-18:0, 2-16:1) transport, vacuolar membrane-Golgi membrane, no gene assigned. Modeling reaction required for growth, gene unknown
- H2O + 1-phosphatidyl-1D-myo-inositol 3,5-bisphosphate (1-18:1, 2-16:1) -> phosphate + 1-phosphatidyl-1D-myo-inositol 3-phosphate (1-18:1, 2-16:1) in the vacuolar membrane. PI 3,5-P2 phosphatase (1-18:1, 2-16:1), vacuolar membrane (EC 3.1.3.-), encoded by KQC42461.1 and KQC41635.1. Included by getModelFromHomology
- 1-phosphatidyl-1D-myo-inositol 3-phosphate (1-18:1, 2-16:1) [vacuolar membrane] <-> 1-phosphatidyl-1D-myo-inositol 3-phosphate (1-18:1, 2-16:1) [endoplasmic reticulum membrane]. 1-phosphatidyl-1D-myo-inositol 3-phosphate (1-18:1, 2-16:1) transport, vacuolar membrane-ER membrane, no gene assigned. Modeling reaction required for growth, gene unknown
- 1-phosphatidyl-1D-myo-inositol 3-phosphate (1-18:1, 2-16:1) [vacuolar membrane] <-> 1-phosphatidyl-1D-myo-inositol 3-phosphate (1-18:1, 2-16:1) [Golgi membrane]. 1-phosphatidyl-1D-myo-inositol 3-phosphate (1-18:1, 2-16:1) transport, vacuolar membrane-Golgi membrane, no gene assigned. Modeling reaction required for growth, gene unknown
- H2O + 1-phosphatidyl-1D-myo-inositol 3,5-bisphosphate (1-16:0, 2-18:1) -> phosphate + 1-phosphatidyl-1D-myo-inositol 3-phosphate (1-16:0, 2-18:1) in the vacuolar membrane. PI 3,5-P2 phosphatase (1-16:0, 2-18:1), vacuolar membrane (EC 3.1.3.-), encoded by KQC42461.1 and KQC41635.1. Included by getModelFromHomology
- 1-phosphatidyl-1D-myo-inositol 3-phosphate (1-16:0, 2-18:1) [vacuolar membrane] <-> 1-phosphatidyl-1D-myo-inositol 3-phosphate (1-16:0, 2-18:1) [endoplasmic reticulum membrane]. 1-phosphatidyl-1D-myo-inositol 3-phosphate (1-16:0, 2-18:1) transport, vacuolar membrane-ER membrane, no gene assigned. Modeling reaction required for growth, gene unknown
- 1-phosphatidyl-1D-myo-inositol 3-phosphate (1-16:0, 2-18:1) [vacuolar membrane] <-> 1-phosphatidyl-1D-myo-inositol 3-phosphate (1-16:0, 2-18:1) [Golgi membrane]. 1-phosphatidyl-1D-myo-inositol 3-phosphate (1-16:0, 2-18:1) transport, vacuolar membrane-Golgi membrane, no gene assigned. Modeling reaction required for growth, gene unknown
- H2O + 1-phosphatidyl-1D-myo-inositol 3,5-bisphosphate (1-16:1, 2-18:1) -> phosphate + 1-phosphatidyl-1D-myo-inositol 3-phosphate (1-16:1, 2-18:1) in the vacuolar membrane. PI 3,5-P2 phosphatase (1-16:1, 2-18:1), vacuolar membrane (EC 3.1.3.-), encoded by KQC42461.1 and KQC41635.1. Included by getModelFromHomology
- 1-phosphatidyl-1D-myo-inositol 3-phosphate (1-16:1, 2-18:1) [vacuolar membrane] <-> 1-phosphatidyl-1D-myo-inositol 3-phosphate (1-16:1, 2-18:1) [endoplasmic reticulum membrane]. 1-phosphatidyl-1D-myo-inositol 3-phosphate (1-16:1, 2-18:1) transport, vacuolar membrane-ER membrane, no gene assigned. Modeling reaction required for growth, gene unknown
- 1-phosphatidyl-1D-myo-inositol 3-phosphate (1-16:1, 2-18:1) [vacuolar membrane] <-> 1-phosphatidyl-1D-myo-inositol 3-phosphate (1-16:1, 2-18:1) [Golgi membrane]. 1-phosphatidyl-1D-myo-inositol 3-phosphate (1-16:1, 2-18:1) transport, vacuolar membrane-Golgi membrane, no gene assigned. Modeling reaction required for growth, gene unknown
- H2O + 1-phosphatidyl-1D-myo-inositol 3,5-bisphosphate (1-18:0, 2-18:1) -> phosphate + 1-phosphatidyl-1D-myo-inositol 3-phosphate (1-18:0, 2-18:1) in the vacuolar membrane. PI 3,5-P2 phosphatase (1-18:0, 2-18:1), vacuolar membrane (EC 3.1.3.-), encoded by KQC42461.1 and KQC41635.1. Included by getModelFromHomology
- 1-phosphatidyl-1D-myo-inositol 3-phosphate (1-18:0, 2-18:1) [vacuolar membrane] <-> 1-phosphatidyl-1D-myo-inositol 3-phosphate (1-18:0, 2-18:1) [endoplasmic reticulum membrane]. 1-phosphatidyl-1D-myo-inositol 3-phosphate (1-18:0, 2-18:1) transport, vacuolar membrane-ER membrane, no gene assigned. Modeling reaction required for growth, gene unknown
- 1-phosphatidyl-1D-myo-inositol 3-phosphate (1-18:0, 2-18:1) [vacuolar membrane] <-> 1-phosphatidyl-1D-myo-inositol 3-phosphate (1-18:0, 2-18:1) [Golgi membrane]. 1-phosphatidyl-1D-myo-inositol 3-phosphate (1-18:0, 2-18:1) transport, vacuolar membrane-Golgi membrane, no gene assigned. Modeling reaction required for growth, gene unknown